One subsystem of L_lactis_3A (DriesClose/Validation-PaRMMoSaHN), a genome-scale metabolic model of an organism or community that the file does not name: 7 reactions and 1 gene.

1. glycerol-3-phosphate dehydrogenase (menaquinone 7), EC 1.1.5.3
   Glycerol-3-phosphate + Menaquinone 7 → Glycerone-phosphate + mql7  (cytosol)
   Genes: EABAIN_06695

2. sn-glycerol 3-phosphate:ubiquinone-8 oxidoreductase, EC 1.1.5.3
   Glycerol-3-phosphate + Ubiquinone-8 → Glycerone-phosphate + Ubiquinol-8  (cytosol)
   Genes: EABAIN_06695

3. glycerol-3-phosphate dehydrogenase (menaquinone-8), EC 1.1.5.3
   Glycerol-3-phosphate + Menaquinone 8 → Glycerone-phosphate + Menaquinol 8  (cytosol)
   Genes: EABAIN_06695

4. anaerobic glycerol-3-phosphate dehydrogenase, EC 1.1.5.3
   Glycerol-3-phosphate + 2-Demethylmenaquinone 8 → Glycerone-phosphate + 2-Demethylmenaquinol 8  (cytosol)
   Genes: EABAIN_06695

5. glycerol-3-phosphate dehydrogenase (methylmenaquinone 7), EC 1.1.5.3
   Glycerol-3-phosphate + methylmenaquinone 7 → Glycerone-phosphate + methymenaquinol 7  (cytosol)
   Genes: EABAIN_06695

6. sn-glycerol 3-phosphate:ubiquinone oxidoreductase, EC 1.1.5.3
   Glycerol-3-phosphate + Q → Glycerone-phosphate + QH2  (cytosol)
   Genes: EABAIN_06695

7. sn-glycerol 3-phosphate:quinone oxidoreductase, EC 1.1.5.3
   Glycerol-3-phosphate + Chinone → Glycerone-phosphate + Quinol  (cytosol)
   Genes: EABAIN_06695

Subsystem: glycerol-3-phosphate to hydrogen peroxide electron transport